lane122s000538_bin.1.p (franciscozorrilla/soil_auxo): Central Metabolism
Organism: an organism or community that the file does not name
3 reactions and 2 genes.
The model file names no subsystems; reactions are grouped by the subsystem or pathway that their identifiers have in BiGG, VMH, KEGG or MetaCyc, so a group may be only a fragment of its pathway.

1. Isobutyryl-CoA mutase (IBTMr), EC 5.4.99.13
   Butanoyl-CoA <=> Isobutyryl-CoA  (cytosol)

2. Inositol 2-dehydrogenase (INS2D), EC 1.1.1.18
   Myo-Inositol + NAD+ => 2-Inosose + H+ + NADH  (cytosol)
   Genes: NODE_2_length_545538_cov_121_087421_459

3. 3-oxoacid CoA-transferase (Succinyl-CoA: acetoacetate) (OCOAT1), EC 2.8.3.5
   Acetoacetate + Succinyl-CoA <=> Acetoacetyl-CoA + Succinate  (cytosol)
   Genes: NODE_12_length_171474_cov_110_770416_138